Galactose metabolism in Lentilactobacillus parabuchneri
Subsystem of KBase model GCF_001922025.1, a genome-scale metabolic model of Lentilactobacillus parabuchneri. It holds 10 reactions and 10 genes.
The model file names no subsystems; reactions are grouped by the subsystem or pathway that their identifiers have in BiGG, VMH, KEGG or MetaCyc, so a group may be only a fragment of its pathway.

1. UDPglucose 4-epimerase, EC 5.1.3.2
   UDP-glucose <-> UDP-galactose  (cytosol)
   Genes: FAM21731_RS09570

2. UTP:alpha-D-galactose-1-phosphate uridylyltransferase, EC 2.7.7.10
   UTP + D-Galactose 1-phosphate <-> PPi + UDP-galactose  (cytosol)
   Genes: FAM21731_RS00330 and FAM21731_RS09575

3. ATP:2-dehydro-3-deoxy-galactonokinase, EC 2.7.1.178, 2.7.1.58
   ATP + 2-Dehydro-3-deoxy-D-galactonate <-> ADP + H+ + 2-Dehydro-3-deoxy-D-galactonate 6-phosphate  (cytosol)
   Genes: FAM21731_RS04440

4. D-tagatose 1,6-bisphosphate D-glyceraldehyde-3-phosphate-lyase (glycerone-phosphate-forming), EC 4.1.2.40
   D-Tagatose 1,6-biphosphate <-> Glycerone-phosphate + Glyceraldehyde3-phosphate  (cytosol)
   Genes: FAM21731_RS08070

5. a-galactosidase (stachyose), EC 3.2.1.22
   H2O + Stachyose -> Galactose + Melitose  (cytosol)
   Genes: FAM21731_RS03575 and FAM21731_RS12770

6. melibiose galactohydrolase, EC 3.2.1.22
   H2O + Melibiose <-> D-Glucose + Galactose  (cytosol)
   Genes: FAM21731_RS03575 and FAM21731_RS12770

7. ATP:D-galactose 1-phosphotransferase, EC 2.7.1.6
   ATP + Galactose <-> ADP + H+ + D-Galactose 1-phosphate  (cytosol)
   Genes: FAM21731_RS09565 and FAM21731_RS13205

8. Raffinose galactohydrolase, EC 3.2.1.22
   H2O + Melitose -> Sucrose + Galactose  (cytosol)
   Genes: FAM21731_RS03575 and FAM21731_RS12770

9. sucrose glucohydrolase, EC 3.2.1.10, 3.2.1.20, 3.2.1.48
   H2O + Sucrose -> D-Glucose + D-Fructose  (cytosol)
   Genes: FAM21731_RS07650

10. rxn03838, EC 3.2.1.22
   H2O + Manninotriose -> Galactose + Melibiose  (cytosol)
   Genes: FAM21731_RS03575 and FAM21731_RS12770